output_orthofinder_from_IAI1 (PaulineGHG/aucomana): glycogen biosynthesis III (from alpha-maltose 1-phosphate)
Organism: an organism or community that the file does not name
4 reactions and 4 genes.

- α-D-glucopyranose 1-phosphate <=> D-glucopyranose 6-phosphate in the cytosol. phosphoglucomutase, encoded by CP000802_1_0733.
- ADP-α-D-glucose + D-glucopyranose 6-phosphate => α,α-trehalose 6-phosphate + ADP + H+ in the cytosol. trehalose-6-phosphate synthase, encoded by CP000802_1_1988.
- α,α-trehalose 6-phosphate + H2O => α,α-trehalose + phosphate in the cytosol. trehalose-6-phosphate phosphatase, biosynthetic, encoded by CP000802_1_1989.
- a (1→4)-α-D-glucan => a GlgE-glycogen in the cytosol. 1,4-alpha-glucan branching enzyme, encoded by CP000802_1_3634.

Genes: CP000802_1_0733, CP000802_1_3634, CP000802_1_1988, CP000802_1_1989